(aminomethyl)phosphonate degradation in Bilophila wadsworthia ATCC 49260
Subsystem of Generated by homology with MetaCyc database (JunGeng/Microbiota-D3), a genome-scale metabolic model of Bilophila wadsworthia ATCC 49260. It holds 3 reactions and 5 genes.

1. ribose 1,5-bisphosphate phosphokinase (RXN0-1401), EC 2.7.4.23
   ATP + alpha-D-ribose 1,5-bisphosphate => ADP + 5-phospho-alpha-D-ribose 1-diphosphate  (system)
   Genes: WP_029436640.1
   Rhea 20109; KEGG R06836

2. carbon-phosphorous lyase (RXN-17956), EC 4.7.1.1
   alpha-D-ribose-1-(2-N-acetamidomethylphosphonate) 5-phosphate + A(H2) + S-Adenosyl-L-methionine => an oxidized electron carrier + 5'-deoxyadenosine + N-methylacetamide + 5-phospho-alpha-D-ribose 1,2-cyclic phosphate + L-methionine + H+  (system)
   Genes: WP_029436638.1
   Evidence: PMID 22089136

3. alpha-D-ribose-1-(2-N-acetamidomethylphosphonate)-5-triphosphate synthase (RXN-17954), EC 2.7.8.37
   ATP + (acetamidomethyl)phosphonate => adenine + alpha-D-ribose 1-(acetamidomethylphosphonate) 5-triphosphate  (system)
   Genes: WP_005029568.1 or WP_005029576.1 or WP_034507061.1
   Evidence: PMID 22089136

Genes: WP_029436640.1, WP_029436638.1, WP_005029568.1, WP_005029576.1, WP_034507061.1